One subsystem of C3R12 (sirno/niche_expansion_data), a genome-scale metabolic model of an organism or community that the file does not name: 6 reactions and 3 genes.
The model file names no subsystems; reactions are grouped by the subsystem or pathway that their identifiers have in BiGG, VMH, KEGG or MetaCyc, so a group may be only a fragment of its pathway.

- H+ + NADH + O2 + Benzoate -> NAD+ + Cis-1,2-Dihydroxycyclohexa-3,5-diene-1-carboxylate in the cytosol. Benzoate 1,2-dioxygenase (EC 1.14.12.10), encoded by SEED_fig_6666666_304729_peg_3320.
- NAD+ + Cis-1,2-Dihydroxycyclohexa-3,5-diene-1-carboxylate -> CO2 + NADH + Catechol in the cytosol. 1,2-dihydrodihydroxybenzoate dehydrogenase (EC 1.3.1.25), no gene assigned.
- O2 + Catechol -> 2 H+ + Cis,cis-Muconate in the cytosol. Catechol 1,2-dioxygenase; (EC 1.13.11.1), no gene assigned.
- H+ + Cis,cis-Muconate <-> Mucolactone in the cytosol. Muconate cycloisomerase (EC 5.5.1.1), no gene assigned.
- Mucolactone <-> 5-Oxo-4,5-dihydrofuran-2-acetate in the cytosol. Mucolactone isomerase (EC 5.3.3.4), no gene assigned.
- H2O + 5-Oxo-4,5-dihydrofuran-2-acetate -> H+ + 3-Oxoadipate in the cytosol. 3-oxoadipate enol-lactone hydrolase (EC 3.1.1.24), encoded by SEED_fig_6666666_304729_peg_147 or SEED_fig_6666666_304729_peg_3433.

Subsystem: Aromatic Compounds Degradation, B Ketoadipate pathway